A KEGG organism pathway
Organism: Basilea psittacipulmonis (Prokaryotes > Bacteria > Betaproteobacteria > Basilea)
Genes are placed on KEGG's reference pathway by orthology. The organism may not use every step.

## Reaction sequence 1 (genes listed for only part of it)
1. Nitrate => Nitrite. Nitrite + Acceptor + H2O <=> Nitrate + Reduced acceptor (R00798, EC 1.7.99.-). Catalysed by nitrate reductase / nitrite oxidoreductase, alpha subunit: narZ (IX83_05410); nitrate reductase / nitrite oxidoreductase, beta subunit: narH (IX83_05405); nitrate reductase gamma subunit: IX83_05395.
2. Nitrite => Nitric oxide. Nitric oxide + H2O + Ferricytochrome c <=> Nitrite + Ferrocytochrome c + H+ (R00783, EC 1.7.2.1). Catalysed by nitrite reductase (NO-forming): IX83_07800. Alternatively: Nitric oxide + H2O + Oxidized azurin <=> Nitrite + Reduced azurin + H+ (R00785, EC 1.7.2.1). Catalysed by nitrite reductase (NO-forming): IX83_07800.
3. Nitric oxide => Nitrous oxide. 2 Nitric oxide + 2 Ferrocytochrome c + 2 H+ <=> Nitrous oxide + 2 Ferricytochrome c + H2O (R00294, EC 1.7.2.5). Catalysed by nitric oxide reductase subunit B: IX83_07770.
4. Nitrous oxide => Nitrogen. Reaction R02804. No gene is listed for this step.

## Further reactions
Nitrate => Nitrite. Nitrate + Hydroquinone <=> Nitrite + Quinone + H2O (R09497, EC 1.7.5.1). Catalysed by nitrate reductase / nitrite oxidoreductase, alpha subunit: narZ; nitrate reductase / nitrite oxidoreductase, beta subunit: narH; nitrate reductase gamma subunit: IX83_05395.

Name of this pathway: Nitrogen cycle - Basilea psittacipulmonis
KEGG pathway bpsi01310
Class: Pathway map

This map is essentially the same as map00910 Nitrogen metabolism, but an emphasis here is how chemical compounds are transformed as a biogeochemical cycle and how different microorganisms are involved in specific transformation processes represented by KEGG module M numbers. They include: nitrogen fixation of converting atmospheric nitrogen to ammonia by diazotrophs, such as Rhizobium and Klebsiella, nitrification or oxidation of ammonia to nitrite and nitrate by denitrifying bacteria, such as Nitrosospira, denitrification or reduction of nitrate ultimately to molecular nitrogen by denitrifying bacteria, such as Pseudomonas, dissimilatory nitrate reduction from nitrate to ammonia by many bacteria including Enterobacteria, and annamox or anaerobic ammonium oxidation for conversion of nitrite and ammonium ion directly to molecular nitrogen by certain Planctomycetota. In the nitrogen cycle, eukaryotes are involved only in the energy-consuming assimilatory nitrate reduction. More details of organism groups responsible for each transformation step can be viewed from Taxonomy mapping.
